athaliana (AuReMe/aureme_docker): Cofactors and Vitamins Pool
Organism: an organism or community that the file does not name
8 reactions.

- Folate_c [cytosol] -> Folate_biomass [biomass]. V0001, no gene assigned.
- Riboflavin_c [cytosol] -> Riboflavin_biomass [biomass]. V0002, no gene assigned.
- Biotin_c [cytosol] -> Biotin_biomass [biomass]. V0003, no gene assigned.
- Chlorophyll a_c [cytosol] -> Chlorophyll a_biomass [biomass]. V0004, no gene assigned.
- Ubiquinone_c [cytosol] -> Ubiquinone_biomass [biomass]. V0005, no gene assigned.
- Thiamin_c [cytosol] -> Thiamin_biomass [biomass]. V0006, no gene assigned.
- Nicotinamide_c [cytosol] -> Nicotinamide_biomass [biomass]. V0007, no gene assigned.
- CoA_c [cytosol] -> CoA_biomass [biomass]. V0008, no gene assigned.